Butanoate metabolism in an organism or community that the file does not name
Subsystem of JB_bin_3_pep (JianfengLiu1/Biohydrogen_GEMs_iMeta), a genome-scale metabolic model of an organism or community that the file does not name. It holds 6 reactions and 1 gene.
The model file names no subsystems; reactions are grouped by the subsystem or pathway that their identifiers have in BiGG, VMH, KEGG or MetaCyc, so a group may be only a fragment of its pathway.

1. BNOCA
   Butanoyl-CoA + H+ + NADPH => Butanal + CoA + NADP+  (cytosol)
   Genes: JB_bin_3_GM001911

2. Butanol synthase (BTS), EC 1.1.1.-
   Butanal + H+ + NADH <=> 1-Butanol + NAD+  (cytosol)
   Genes: JB_bin_3_GM001911
   Rhea 33199, 33200; KEGG R03544; MetaNetX MNXR95728

3. Butanol synthase (NADPH) (BTS_nadph), EC 1.1.1.-, 1.1.1.1, 1.1.1.188, 1.1.1.2, 1.1.1.21
   Butanal + H+ + NADPH => 1-Butanol + NADP+  (cytosol)
   Genes: JB_bin_3_GM001911
   KEGG R03545; MetaNetX MNXR95729

4. Butyryl-coA reductase (NADH) (BTCOARx), EC 1.2.1.10, 1.2.1.57, 1.2.1.87
   Butanoyl-CoA + H+ + NADH => Butanal + CoA + NAD+  (cytosol)
   Genes: JB_bin_3_GM001911
   Rhea 22968, 22969; KEGG R01172; MetaNetX MNXR96320

5. 3-Hydroxybutanoyl-CoA:NADP+ oxidoreductase (HBCO_nadp), EC 1.1.1.157, 1.1.1.35
   Acetoacetyl-CoA + H+ + NADPH <=> (S)-3-Hydroxybutanoyl-CoA + NADP+  (cytosol)
   Rhea 16197, 16198; KEGG R01976; MetaNetX MNXR100565

6. HCO3 equilibration reaction (HCO3E), EC 4.2.1.1
   CO2 + H2O <=> H+ + Bicarbonate  (cytosol)
   Genes: none (spontaneous)
   Rhea 10748, 10749; KEGG R00132, R10092; MetaNetX MNXR100482